Riboflavin metabolism in Haloferax volcanii (strain ATCC 29605 / DSM 3757 / JCM 8879 / NBRC 14742 / NCIMB 2012 / VKM B-1768 / DS2)
Subsystem of Path2Models BMID000000140545, a genome-scale metabolic model of Haloferax volcanii (strain ATCC 29605 / DSM 3757 / JCM 8879 / NBRC 14742 / NCIMB 2012 / VKM B-1768 / DS2). It holds 13 reactions and 15 genes.
The model assigns no subsystems; reactions are grouped by the KEGG pathway of their KEGG reaction, so a group may be only a fragment of its pathway. Arrows are two-way because the pipeline did not curate directions.

- H(+) + CDP + flavin mononucleotide <=> riboflavin + CTP(3-) in the intracellular. CTP:riboflavin 5'-phosphotransferase (EC 2.7.1.161), encoded by HVO_RS06270 or MetaCyc_GCOK_332_MONOMER. KEGG R08574.
- H(+) + riboflavin + 5-amino-6-(D-ribitylamino)uracil <=> H(+) + 2 6,7-dimethyl-8-(1-D-ribityl)lumazine in the intracellular. 6,7-Dimethyl-8-(1-D-ribityl)lumazine:6,7-dimethyl-8-(1-D-ribityl)lumazine 2,3-butanediyltransferase (EC 2.5.1.9), encoded by HVO_RS06670 or MetaCyc_GCOK_415_MONOMER. KEGG R00066.
- H(+) + 6,7-dimethyl-8-(1-D-ribityl)lumazine + 2 H2O + phosphate <=> H(+) + 1-deoxy-L-glycero-tetrulose 4-phosphate + 5-amino-6-(D-ribitylamino)uracil in the intracellular. 5-amino-6-(D-ribitylamino)uracil butanedionetransferase (EC 2.5.1.78, 2.5.1.9), encoded by ribH or MetaCyc_GCOK_978_MONOMER. KEGG R04457.
- 5-amino-6-(D-ribitylamino)uracil + phosphate <=> 5-amino-6-(5-phospho-D-ribitylamino)uracil + H2O in the intracellular. R07280 (EC 3.1.3.-), no gene assigned. KEGG R07280.
- H(+) + 1-deoxy-L-glycero-tetrulose 4-phosphate + formate <=> D-ribulose 5-phosphate(2-) in the intracellular. D-ribulose 5-phosphate formate-lyase (L-3,4-dihydroxybutan-2-one 4-phosphate-forming) (EC 4.1.99.12), encoded by ribB or MetaCyc_GCOK_333_MONOMER. KEGG R07281.
- H(+) + flavin mononucleotide + ADP <=> riboflavin + ATP in the intracellular. ATP:riboflavin 5'-phosphotransferase (EC 2.7.1.26), encoded by HVO_RS06270. KEGG R00549.
- 5,6-dimethylbenzimidazole + H2O + D-erythrose 4-phosphate(2-) <=> FMNH2 + dioxygen in the intracellular. R09083 (EC 1.14.99.40), encoded by bluB. KEGG R09083.
- 2 H(+) + flavin mononucleotide + NADPH <=> FMNH2 + NADP(+) in the intracellular. FMNH2:NADP+ oxidoreductase (EC 1.5.1.-, 1.5.1.29, 1.5.1.38, 1.5.1.39), encoded by MetaCyc_GCOK_2898_MONOMER. KEGG R05706.
- H(+) + NADPH + 2,5-diamino-4-hydroxy-6-(5-phosphonatoribosylamino)pyrimidine(3-) <=> 2,5-diamino-6-(1-D-ribitylamino)pyrimidin-4(3H)-one 5'-phosphate + NADP(+) in the intracellular. 2,5-diamino-6-(5-phospho-D-ribitylamino)pyrimidin-4(3H)-one:NADP+ 1'-oxidoreductase (EC 1.1.1.302), encoded by HVO_RS11160. KEGG R09376.
- H(+) + NADH(2-) + 2,5-diamino-4-hydroxy-6-(5-phosphonatoribosylamino)pyrimidine(3-) <=> 2,5-diamino-6-(1-D-ribitylamino)pyrimidin-4(3H)-one 5'-phosphate + NAD(+) in the intracellular. 2,5-diamino-6-(5-phospho-D-ribitylamino)pyrimidin-4(3H)-one:NAD+ 1'-oxidoreductase (EC 1.1.1.302), encoded by HVO_RS11160. KEGG R09375.
- 3 H2O + GTP <=> 2 H(+) + 2-amino-5-formylamino-6-(1-D-ribosylamino)pyrimidin-4(3H)-one 5'-phosphate + 2 phosphate in the intracellular. GTP 8,9-hydrolase (phosphate-forming) (EC 3.5.4.29), encoded by HVO_RS10875 or MetaCyc_GCOK_1289_MONOMER. KEGG R07306.
- H2O + 2-amino-5-formylamino-6-(1-D-ribosylamino)pyrimidin-4(3H)-one 5'-phosphate <=> H(+) + formate + 2,5-diamino-4-hydroxy-6-(5-phosphonatoribosylamino)pyrimidine(3-) in the intracellular. 2-amino-5-formylamino-6-(5-phospho-D-ribosylamino)pyrimidin-4(3H)-one amidohydrolase (EC 3.5.1.102), no gene assigned. KEGG R09374.
- H(+) + ATP + flavin mononucleotide <=> diphosphate(3-) + FAD in the intracellular. ATP:FMN adenylyltransferase (EC 2.7.7.2), encoded by HVO_RS09570 or MetaCyc_GCOK_1019_MONOMER. KEGG R00161.

Genes: ribB, MetaCyc_GCOK_333_MONOMER, ribH, MetaCyc_GCOK_978_MONOMER, HVO_RS06670, MetaCyc_GCOK_415_MONOMER, HVO_RS06270, MetaCyc_GCOK_332_MONOMER, HVO_RS11160, bluB, HVO_RS10875, MetaCyc_GCOK_1289_MONOMER, HVO_RS09570, MetaCyc_GCOK_1019_MONOMER, MetaCyc_GCOK_2898_MONOMER